Folate metabolism in Escherichia coli KTE177
Subsystem of AGORA2 Escherichia coli KTE177, a genome-scale metabolic model of Escherichia coli KTE177, version 2.01. It holds 29 reactions and 34 genes.

reaction | equation | compartment | EC | gene rule | PMID
ADCS: 4-amino-4-deoxychorismate synthase | chorismate + L-glutamine => 4-amino-4-deoxychorismate + L-glutamate | cytosol | 2.6.1.85 | 1169402.3.1955_22.peg or 1169402.3.3611_21.peg | -
ADCL: 4-aminobenzoate synthase | 4-amino-4-deoxychorismate => 4-Aminobenzoate + H+ + Pyruvate | cytosol | 4.1.3.38 | 1169402.3.1176.peg | -
DHPS: dihydropteroate synthase | 2-Amino-4-hydroxy-6-hydroxymethyl-7,8-dihydropteridine + 4-Aminobenzoate => Dihydropteroate + H2O | cytosol | 2.5.1.15 | (WP_000764731.1 or WKU_RS07150) or WP_000445212.1 | -
DHFS: dihydrofolate synthase | ATP + Dihydropteroate + L-glutamate => ADP + 7,8-Dihydrofolate + H+ + phosphate | cytosol | 6.3.2.12 | 1169402.3.2481_11_19.peg | -
DHFOR2: dihydrofolate reductase | 7,8-Dihydrofolate + NADP+ <=> Folate + NADPH | cytosol | 1.5.1.3 | WKU_RS15250 or (WP_000624375.1 or WKU_RS00765 or WKU_RS0123580) | -
DHFR: Dihydrofolate Reductase | 7,8-Dihydrofolate + H+ + NADPH <=> NADP+ + 5,6,7,8-Tetrahydrofolate | cytosol | 1.5.1.3 | 1169402.3.311_12.peg or 1169402.3.82_12.peg | -
5MTHFGLUNFT: 5-Formyltetrahydrofolate:L-glutamate N-formiminotransferase | 5-formyltetrahydrofolate(2-) + L-glutamate <=> H+ + N-Formyl-L-glutamate + 5,6,7,8-Tetrahydrofolate | cytosol | - | WP_000004443.1 or WKU_RS06665 | -
FPGS_tm: TetrahydrofolateL-glutamate gamma-ligase (ADP-forming) | ATP + L-glutamate + 5,6,7,8-Tetrahydrofolate => ADP + H+ + phosphate + Tetrahydrofolyl-[Glu](2) | cytosol | 6.3.2.17 | 1169402.3.2481_11_19.peg | -
GLUFORT: Glutamate formiminotransferase (EC 2.1.2.5) @ Glutamate formyltransferase | 5-Formiminotetrahydrofolate + L-glutamate <=> N-Formimidoyl-L-glutamate + H+ + 5,6,7,8-Tetrahydrofolate | cytosol | 2.1.2.5 | WP_000004443.1 or WKU_RS06665 | -
GLYCL: Glycine Cleavage System | Glycine + NAD+ + 5,6,7,8-Tetrahydrofolate => CO2 + 5,10-Methylenetetrahydrofolate + NADH + Ammonium | cytosol | 2.1.2.10 | WKU_RS10905 or WP_001028614.1 | -
METFR: methylenetetrahydrofolate reductase NADPH2 | 5-Methyltetrahydrofolate + NADP+ <=> 2 H+ + 5,10-Methylenetetrahydrofolate + NADPH | cytosol | 1.5.1.20 | WP_000007512.1 or WKU_RS03210 | -
MTHFD: Methylenetetrahydrofolate Dehydrogenase (NADP) | 5,10-Methylenetetrahydrofolate + NADP+ <=> 5,10-Methenyltetrahydrofolate + NADPH | cytosol | 1.5.1.5 | WKU_RS20820 and WKU_RS20820 | -
FOMETR: aminomethyltransferase | 5-formyltetrahydrofolate(2-) + H+ <=> H2O + 5,10-Methenyltetrahydrofolate | cytosol | - | WP_001028614.1 or WKU_RS10905 | -
MTHFC: Methenyltetrahydrofolate Cyclohydrolase | H2O + 5,10-Methenyltetrahydrofolate <=> 10-Formyltetrahydrofolate + H+ | cytosol | 3.5.4.9 | WKU_RS20820 and WKU_RS20820 | -
FPGS7: Folylpolyglutamate Synthetase (10Fthf) | 10-Formyltetrahydrofolate + ATP + 4 L-glutamate => 10-formyltetrahydrofolate-[Glu](5) + ADP + 3 H2O + H+ + phosphate | cytosol | 6.3.2.17 | WKU_RS11705 and WKU_RS11705 | -
FTHFD: formyltetrahydrofolate deformylase | 10-Formyltetrahydrofolate + H2O => Formate + H+ + 5,6,7,8-Tetrahydrofolate | cytosol | 3.5.1.10 | WKU_RS17175 or WP_000555849.1 | -
THFHL: rxn03005 | N2-Formyl-N1-(5-phospho-D-ribosyl)glycinamide + 2 H+ + 5,6,7,8-Tetrahydrofolate <=> N1-(5-Phospho-D-ribosyl)glycinamide + H2O + 5,10-Methenyltetrahydrofolate | cytosol | - | WP_001028614.1 or WKU_RS10905 | -
FOLD3: dihydropteroate synthase | 2-Amino-4-hydroxy-6-hydroxymethyl-7,8-dihydropteridine diphosphate + 4-Aminobenzoate => Dihydropteroate + Diphosphate | cytosol | 2.5.1.15 | 1169402.3.3455.peg | -
AKP1: alkaline phosphatase (Dihydroneopterin) | 7,8-dihydroneopterin 3-triphosphate(4-) + 3 H2O => Dihydroneopterin + 2 H+ + 3 phosphate | cytosol | 3.1.3.1 | WP_000814390.1 or WKU_RS21555 | -
DHNPA: dihydroneopterin aldolase | Dihydroneopterin => 2-Amino-4-hydroxy-6-hydroxymethyl-7,8-dihydropteridine + glycolaldehyde | cytosol | 4.1.2.25 | 1169402.3.3334_7.peg | -
HPPK: 2-amino-4-hydroxy-6-hydroxymethyldihydropteridine diphosphokinase | 2-Amino-4-hydroxy-6-hydroxymethyl-7,8-dihydropteridine + ATP => 2-Amino-4-hydroxy-6-hydroxymethyl-7,8-dihydropteridine diphosphate + AMP + H+ | cytosol | 2.7.6.3 | 1169402.3.177.peg | -
DAPMDH: Meso-diaminopimelate D-dehydrogenase | meso-2,6-Diaminoheptanedioate + H2O + NADP+ <=> H+ + L-2-Amino-6-oxopimelate + NADPH + Ammonium | cytosol | 1.4.1.16 | 1169402.3.2999.peg | -
DNTPPA: Dihydroneopterin triphosphate pyrophosphatase | 7,8-dihydroneopterin 3-triphosphate(4-) + H2O => Dihydroneopterin monophosphate + H+ + Diphosphate | cytosol | 3.6.1.- | - | -
DNMPPA: Dihydroneopterin monophosphate dephosphorylase | Dihydroneopterin monophosphate + H2O => Dihydroneopterin + phosphate | cytosol | 3.6.1.- | - | -
FTHFCL: 5-Formethyltetrahydrofolate Cyclo-Ligase | 5-formyltetrahydrofolate(2-) + ATP => ADP + 5,10-Methenyltetrahydrofolate + phosphate | cytosol | 6.3.3.2 | WKU_RS08635 or WP_000192751.1 | -
r0120: GTP 7, 8-8, 9-Dihydrolase | GTP + H2O => Formamidopyrimidine nucleoside triphosphate | cytosol | 3.5.4.16 | WKU_RS12505 or (WP_001065715.1 or WKU_RS04545) | -
r0775: Formamidopyrimidine Nucleoside Triphosphate 7, 8-8, 9-Dihydrolase | Formamidopyrimidine nucleoside triphosphate + H2O => 2,5-Diaminopyrimidine nucleoside triphosphate + Formate + H+ | cytosol | 3.5.4.16 | WKU_RS12505 or (WKU_RS04545 or WP_001065715.1) | -
r0777: GTP 7, 8-8, 9-Dihydrolase | 2,5-Diaminopyrimidine nucleoside triphosphate => 2,5-Diamino-6-(5-triphosphoryl-3,4-trihydroxy-2-oxopentyl)- amino-4-oxopyrimidine | cytosol | 3.5.4.16 | WKU_RS12505 or (WP_001065715.1 or WKU_RS04545) | -
r0708: 2-Amino-4-Hydroxy-6- (Erythro-1, 2, 3-Trihydroxypropyl) Dihydropteridine Triphosphate 7, 8-8, 9-Dihydrolase | 7,8-dihydroneopterin 3-triphosphate(4-) + H2O => 2,5-Diamino-6-(5-triphosphoryl-3,4-trihydroxy-2-oxopentyl)- amino-4-oxopyrimidine | cytosol | 3.5.4.16 | WKU_RS12505 or (WKU_RS04545 or WP_001065715.1) | -

Genes: WP_000004443.1, WKU_RS06665, 1169402.3.1176.peg, 1169402.3.1955_22.peg, 1169402.3.3611_21.peg, WP_000814390.1, WKU_RS21555, 1169402.3.2999.peg, WKU_RS15250, WP_000624375.1, WKU_RS00765, WKU_RS0123580, 1169402.3.311_12.peg, 1169402.3.82_12.peg, 1169402.3.2481_11_19.peg, 1169402.3.3334_7.peg, WP_000764731.1, WKU_RS07150, WP_000445212.1, 1169402.3.3455.peg, WP_001028614.1, WKU_RS10905, WKU_RS11705, WKU_RS08635, WP_000192751.1, WKU_RS17175, WP_000555849.1, 1169402.3.177.peg, WP_000007512.1, WKU_RS03210, WKU_RS20820, WKU_RS12505, WP_001065715.1, WKU_RS04545